A KEGG organism pathway
Organism: Dehalococcoides mccartyi DCMB5 (Prokaryotes > Bacteria > Chloroflexota > Dehalococcoides)
The steps and any description are KEGG's general ones. This genome's genes are matched to them by orthology.

Genes
cysE (dcmb_1476): serine acetyltransferase [K00640; EC 2.3.1.30]

The pathway described above: Exopolysaccharide biosynthesis - Dehalococcoides mccartyi DCMB5
KEGG pathway dmd00543
Class: Metabolism > Glycan biosynthesis and metabolism

Extracellular polysaccharides or exopolysaccharides (EPS) are diverse macromolecules synthesized by microorganisms and secreted into the surrounding environment. Major parts of biofilms for bacterial communities are formed by exopolysaccharides, such as colonic acid, alginate, Psl polysaccharide, poly-N-acetyl-glucosamine and vibrio polysaccharide. Other examples of EPSs include amylovoran and stewartan in plant-pathogenic bacteria, as well as industrially used xanthan.
